Nicotinate and nicotinamide metabolism in Chlamydia trachomatis (strain D/UW-3/Cx)
Subsystem of Path2Models BMID000000140758, a genome-scale metabolic model of Chlamydia trachomatis (strain D/UW-3/Cx). It holds 4 reactions and 2 genes.
The model assigns no subsystems; reactions are grouped by the KEGG pathway of their KEGG reaction, so a group may be only a fragment of its pathway. Arrows are two-way because the pipeline did not curate directions.

- nicotinate beta-D-ribonucleotide + H2O <-> beta-D-ribosylnicotinate + phosphate in the intracellular. Nicotinate D-ribonucleotide phosphohydrolase (EC 3.1.3.5), encoded by CT218.
- H2O + NADP(+) <-> NAD(+) + phosphate in the intracellular. NADP+ 2'-phosphohydrolase (EC 3.1.3.-), no gene assigned.
- H2O + NAD(+) <-> 2 H(+) + AMP + beta-nicotinamide D-ribonucleotide in the intracellular. NAD+ phosphohydrolase (EC 3.6.1.22, 3.6.1.9, 6.5.1.2), no gene assigned.
- H2O + beta-nicotinamide D-ribonucleotide <-> beta-nicotinamide D-riboside + phosphate in the intracellular. Nicotinamide ribonucleotide phosphohydrolase (EC 3.1.3.5), encoded by CT218 or MetaCyc_GJU4_229_MONOMER.

Genes: CT218, MetaCyc_GJU4_229_MONOMER